# Microbial metabolism in diverse environments - Pseudonocardia petroleophila (part 1 of 3)
KEGG pathway ppel01120
Organism: Pseudonocardia petroleophila (Prokaryotes > Bacteria > Actinomycetota > Pseudonocardia)
Projected from a reference pathway through KEGG orthologs, so not all of it need apply to this organism.
Class: Pathway map

Catechol meta-cleavage, catechol => acetyl-CoA / 4-methylcatechol => propanoyl-CoA (module M00569, complete in this genome)
1. Catechol <=> 2-Hydroxymuconate semialdehyde. Catechol + Oxygen <=> 2-Hydroxymuconate semialdehyde (R00816, EC 1.13.11.2). Catalysed by catechol 2,3-dioxygenase: H6H00_18750, H6H00_29765, H6H00_29770.
2. 2-Hydroxymuconate semialdehyde <=> 2-Hydroxymuconate. 2-Hydroxymuconate semialdehyde + NAD+ + H2O <=> 2-Hydroxymuconate + NADH + H+ (R02762, EC 1.2.1.85). Catalysed by aminomuconate-semialdehyde/2-hydroxymuconate-6-semialdehyde dehydrogenase: H6H00_29930.
3. 2-Hydroxymuconate <=> gamma-Oxalocrotonate (R03966, EC 5.3.2.6). Catalysed by 4-oxalocrotonate tautomerase: H6H00_29795.
4. gamma-Oxalocrotonate <=> 2-Hydroxy-2,4-pentadienoate. gamma-Oxalocrotonate <=> 2-Hydroxy-2,4-pentadienoate + CO2 (R02602, EC 4.1.1.77). Catalysed by 2-oxo-3-hexenedioate decarboxylase: H6H00_29790.
  Alternative to steps 2-4: 2-Hydroxymuconate semialdehyde <=> 2-Hydroxy-2,4-pentadienoate. 2-Hydroxy-2,4-pentadienoate + Formate <=> 2-Hydroxymuconate semialdehyde + H2O (R02604, EC 3.7.1.9). Catalysed by 2-hydroxymuconate-semialdehyde hydrolase: H6H00_08540.
5. 2-Hydroxy-2,4-pentadienoate <=> 4-Hydroxy-2-oxopentanoate. 2-Hydroxy-2,4-pentadienoate + H2O <=> 4-Hydroxy-2-oxopentanoate (R02601, EC 4.2.1.80). Catalysed by 2-keto-4-pentenoate hydratase: H6H00_26515, H6H00_29785.
6. 4-Hydroxy-2-oxopentanoate <=> Pyruvate + Acetaldehyde. Acetaldehyde + Pyruvate <=> 4-Hydroxy-2-oxopentanoate (R00750, EC 4.1.3.39). Catalysed by 4-hydroxy 2-oxovalerate aldolase: dmpG (H6H00_29935).
7. Acetaldehyde <=> Acetyl-CoA. Acetaldehyde + CoA + NAD+ <=> Acetyl-CoA + NADH + H+ (R00228, EC 1.2.1.10). Catalysed by acetaldehyde dehydrogenase: H6H00_29940.
8. New starting compound: 4-Methylcatechol <=> 2-Hydroxy-5-methyl-cis,cis-muconic semialdehyde. 4-Methylcatechol + Oxygen <=> 2-Hydroxy-5-methyl-cis,cis-muconic semialdehyde (R05295, EC 1.13.11.2). Catalysed by catechol 2,3-dioxygenase: H6H00_18750, H6H00_29765, H6H00_29770.
9. 2-Hydroxy-5-methyl-cis,cis-muconic semialdehyde <=> 2-Hydroxy-5-methyl-cis,cis-muconate. 2-Hydroxy-5-methyl-cis,cis-muconic semialdehyde + NAD+ + H2O <=> 2-Hydroxy-5-methyl-cis,cis-muconate + NADH + H+ (R05353, EC 1.2.1.85). Catalysed by aminomuconate-semialdehyde/2-hydroxymuconate-6-semialdehyde dehydrogenase: H6H00_29930.
10. 2-Hydroxy-5-methyl-cis,cis-muconate <=> 2-Oxo-5-methyl-cis-muconate (R05389, EC 5.3.2.6). Catalysed by 4-oxalocrotonate tautomerase: H6H00_29795.
11. 2-Oxo-5-methyl-cis-muconate <=> 2-Hydroxy-cis-hex-2,4-dienoate. 2-Oxo-5-methyl-cis-muconate <=> 2-Hydroxy-cis-hex-2,4-dienoate + CO2 (R05374, EC 4.1.1.77). Catalysed by 2-oxo-3-hexenedioate decarboxylase: H6H00_29790.
  Alternative to steps 9-11: 2-Hydroxy-5-methyl-cis,cis-muconic semialdehyde <=> 2-Hydroxy-cis-hex-2,4-dienoate. 2-Hydroxy-5-methyl-cis,cis-muconic semialdehyde + H2O <=> Formate + 2-Hydroxy-cis-hex-2,4-dienoate (R05865, EC 3.7.1.9). Catalysed by 2-hydroxymuconate-semialdehyde hydrolase: H6H00_08540.
12. 2-Hydroxy-cis-hex-2,4-dienoate <=> 4-Hydroxy-2-oxohexanoic acid. Reaction R05864. No gene is listed for this step.
13. 4-Hydroxy-2-oxohexanoic acid <=> Pyruvate + Propanal. Reaction R05298. No gene is listed for this step.
14. Propanal <=> Propanoyl-CoA. Reaction R09097. No gene is listed for this step.

Pentose phosphate pathway (Pentose phosphate cycle) (module M00004, complete in this genome)
1. beta-D-Glucose 6-phosphate <=> D-Glucono-1,5-lactone 6-phosphate. beta-D-Glucose 6-phosphate + NADP+ <=> D-Glucono-1,5-lactone 6-phosphate + NADPH + H+ (R02736, EC 1.1.1.363, 1.1.1.49). Catalysed by glucose-6-phosphate 1-dehydrogenase: zwf (H6H00_04425), zwf (H6H00_17715), H6H00_22925. Alternatively: beta-D-Glucose 6-phosphate + NAD+ <=> D-Glucono-1,5-lactone 6-phosphate + NADH + H+ (R10907, EC 1.1.1.363). Catalysed by glucose-6-phosphate 1-dehydrogenase: zwf, H6H00_22925.
2. D-Glucono-1,5-lactone 6-phosphate <=> 6-Phospho-D-gluconate. D-Glucono-1,5-lactone 6-phosphate + H2O <=> 6-Phospho-D-gluconate (R02035, EC 3.1.1.31). Catalysed by 6-phosphogluconolactonase: pgl (H6H00_22915).
3. 6-Phospho-D-gluconate <=> D-Ribulose 5-phosphate. 6-Phospho-D-gluconate + NADP+ <=> D-Ribulose 5-phosphate + CO2 + NADPH + H+ (R01528, EC 1.1.1.44). Catalysed by 6-phosphogluconate dehydrogenase: gndA (H6H00_00860), gnd (H6H00_08650). Alternatively: 6-Phospho-D-gluconate + NAD+ <=> D-Ribulose 5-phosphate + CO2 + NADH + H+ (R10221, EC 1.1.1.343). Catalysed by 6-phosphogluconate dehydrogenase: gndA, gnd.
4. D-Ribulose 5-phosphate <=> D-Xylulose 5-phosphate (R01529, EC 5.1.3.1). Catalysed by ribulose-phosphate 3-epimerase: rpe (H6H00_22765).
5. From the product of step 3: D-Ribulose 5-phosphate <=> D-Ribose 5-phosphate. D-Ribose 5-phosphate <=> D-Ribulose 5-phosphate (R01056, EC 5.3.1.6). Catalysed by ribose 5-phosphate isomerase B: H6H00_15335.
6. D-Ribose 5-phosphate + D-Xylulose 5-phosphate <=> Sedoheptulose 7-phosphate + D-Glyceraldehyde 3-phosphate. Sedoheptulose 7-phosphate + D-Glyceraldehyde 3-phosphate <=> D-Ribose 5-phosphate + D-Xylulose 5-phosphate (R01641, EC 2.2.1.1). Catalysed by transketolase: H6H00_04885, H6H00_22940.
7. Sedoheptulose 7-phosphate + D-Glyceraldehyde 3-phosphate <=> D-Erythrose 4-phosphate + D-Fructose 6-phosphate (R08575, EC 2.2.1.2). Catalysed by transaldolase: tal (H6H00_22935).
8. D-Erythrose 4-phosphate + D-Xylulose 5-phosphate <=> D-Fructose 6-phosphate + D-Glyceraldehyde 3-phosphate. D-Fructose 6-phosphate + D-Glyceraldehyde 3-phosphate <=> D-Erythrose 4-phosphate + D-Xylulose 5-phosphate (R01067, EC 2.2.1.1). Catalysed by transketolase: H6H00_04885, H6H00_22940.
9. D-Fructose 6-phosphate <=> alpha-D-Glucose 6-phosphate. alpha-D-Glucose 6-phosphate <=> D-Fructose 6-phosphate (R13199, EC 5.3.1.9). Catalysed by glucose-6-phosphate isomerase: pgi (H6H00_17820).
10. alpha-D-Glucose 6-phosphate <=> beta-D-Glucose 6-phosphate (R02739, EC 5.3.1.9). Catalysed by glucose-6-phosphate isomerase: pgi.

Trans-cinnamate degradation, trans-cinnamate => acetyl-CoA (module M00545, complete in this genome)
1. trans-Cinnamate <=> cis-3-(3-Carboxyethenyl)-3,5-cyclohexadiene-1,2-diol. trans-Cinnamate + Oxygen + NADH + H+ <=> cis-3-(3-Carboxyethenyl)-3,5-cyclohexadiene-1,2-diol + NAD+ (R06783, EC 1.14.12.19). Catalysed by 3-phenylpropionate/trans-cinnamate dioxygenase ferredoxin component: H6H00_10410, H6H00_30550.
2. cis-3-(3-Carboxyethenyl)-3,5-cyclohexadiene-1,2-diol <=> trans-2,3-Dihydroxycinnamate. Reaction R06785. No gene is listed for this step.
3. From the substrate of step 1: trans-Cinnamate => trans-3-Hydroxycinnamate. Reaction R06781. No gene is listed for this step.
4. trans-3-Hydroxycinnamate <=> trans-2,3-Dihydroxycinnamate. trans-3-Hydroxycinnamate + Oxygen + NADH + H+ <=> trans-2,3-Dihydroxycinnamate + H2O + NAD+ (R06787, EC 1.14.13.127). Catalysed by 3-(3-hydroxy-phenyl)propionate hydroxylase: H6H00_20925, H6H00_24755.
5. trans-2,3-Dihydroxycinnamate <=> 2-Hydroxy-6-ketononatrienedioate. trans-2,3-Dihydroxycinnamate + Oxygen <=> 2-Hydroxy-6-ketononatrienedioate (R06788, EC 1.13.11.16). Catalysed by 2,3-dihydroxyphenylpropionate 1,2-dioxygenase: H6H00_18710, H6H00_24660, H6H00_25985.
6. 2-Hydroxy-6-ketononatrienedioate <=> 2-Hydroxy-2,4-pentadienoate. 2-Hydroxy-6-ketononatrienedioate + H2O <=> 2-Hydroxy-2,4-pentadienoate + Fumarate (R06789, EC 3.7.1.14). Catalysed by 2-hydroxy-6-oxonona-2,4-dienedioate hydrolase: H6H00_18715, H6H00_24665, H6H00_25970.
7. 2-Hydroxy-2,4-pentadienoate <=> 4-Hydroxy-2-oxopentanoate. Reaction R02601 (H6H00_26515, H6H00_29785), as in step 5 of module M00569.
8. 4-Hydroxy-2-oxopentanoate <=> Acetaldehyde. Reaction R00750 (dmpG), as in step 6 of module M00569.
9. Acetaldehyde <=> Acetyl-CoA. Reaction R00228 (H6H00_29940), as in step 7 of module M00569.

Ectoine biosynthesis, aspartate => ectoine (module M00033, complete in this genome)
1. L-Aspartate <=> 4-Phospho-L-aspartate. ATP + L-Aspartate <=> ADP + 4-Phospho-L-aspartate (R00480, EC 2.7.2.4). Catalysed by aspartate kinase: H6H00_06590.
2. 4-Phospho-L-aspartate <=> L-Aspartate 4-semialdehyde. L-Aspartate 4-semialdehyde + Orthophosphate + NADP+ <=> 4-Phospho-L-aspartate + NADPH + H+ (R02291, EC 1.2.1.11). Catalysed by aspartate-semialdehyde dehydrogenase: H6H00_06585.
3. L-Aspartate 4-semialdehyde <=> L-2,4-Diaminobutanoate. L-Glutamate + L-Aspartate 4-semialdehyde <=> 2-Oxoglutarate + L-2,4-Diaminobutanoate (R06977, EC 2.6.1.76). Catalysed by diaminobutyrate-2-oxoglutarate transaminase: ectB (H6H00_10585), ectB (H6H00_26510).
4. L-2,4-Diaminobutanoate <=> N(gamma)-Acetyldiaminobutyrate. L-2,4-Diaminobutanoate + Acetyl-CoA <=> N(gamma)-Acetyldiaminobutyrate + CoA (R06978, EC 2.3.1.178). Catalysed by L-2,4-diaminobutyric acid acetyltransferase: ectA (H6H00_10580).
5. N(gamma)-Acetyldiaminobutyrate <=> Ectoine. N(gamma)-Acetyldiaminobutyrate <=> H2O + Ectoine (R06979, EC 4.2.1.108). Catalysed by L-ectoine synthase: H6H00_10590, H6H00_26505.

Reductive citrate cycle (Arnon-Buchanan cycle) (module M00173, partly present)
1. Acetyl-CoA <=> Pyruvate. 2 Reduced ferredoxin + Acetyl-CoA + CO2 + 2 H+ <=> 2 Oxidized ferredoxin + Pyruvate + CoA (R01196, EC 1.2.7.11). Catalysed by 2-oxoglutarate/2-oxoacid ferredoxin oxidoreductase subunit alpha: H6H00_11730; 2-oxoglutarate/2-oxoacid ferredoxin oxidoreductase subunit beta: H6H00_11725.
2. Pyruvate <=> Phosphoenolpyruvate. ATP + Pyruvate + Orthophosphate <=> AMP + Phosphoenolpyruvate + Diphosphate (R00206, EC 2.7.9.1). Catalysed by pyruvate, orthophosphate dikinase: H6H00_22835.
3. Phosphoenolpyruvate <=> Oxaloacetate. Reaction R00345. No gene is listed for this step.
  Alternative to steps 2-3: Pyruvate <=> Oxaloacetate. ATP + Pyruvate + HCO3- <=> ADP + Orthophosphate + Oxaloacetate (R00344, EC 6.4.1.1). Catalysed by pyruvate carboxylase: H6H00_31330.
4. Oxaloacetate <=> (S)-Malate. (S)-Malate + NAD+ <=> Oxaloacetate + NADH + H+ (R00342, EC 1.1.1.37). Catalysed by malate dehydrogenase: H6H00_27110.
5. (S)-Malate <=> Fumarate. (S)-Malate <=> Fumarate + H2O (R01082, EC 4.2.1.2). Catalysed by fumarate hydratase, class I: H6H00_29675; fumarate hydratase, class II: H6H00_03905.
6. Fumarate <=> Succinate. Quinone + Succinate <=> Hydroquinone + Fumarate (R02164, EC 1.3.5.1). Catalysed by succinate dehydrogenase flavoprotein subunit: H6H00_16895, H6H00_16910; succinate dehydrogenase iron-sulfur subunit: H6H00_16900, H6H00_16915; succinate dehydrogenase cytochrome b subunit: H6H00_16890.
7. Succinate <=> Succinyl-CoA. ATP + Succinate + CoA <=> ADP + Orthophosphate + Succinyl-CoA (R00405, EC 6.2.1.5). Catalysed by succinyl-CoA synthetase alpha subunit: sucD (H6H00_12610); succinyl-CoA synthetase beta subunit: sucC (H6H00_12605).
8. Succinyl-CoA <=> 2-Oxoglutarate. 2 Reduced ferredoxin + Succinyl-CoA + CO2 + 2 H+ <=> 2 Oxidized ferredoxin + 2-Oxoglutarate + CoA (R01197, EC 1.2.7.11, 1.2.7.3). Catalysed by 2-oxoglutarate/2-oxoacid ferredoxin oxidoreductase subunit alpha: H6H00_11730; 2-oxoglutarate/2-oxoacid ferredoxin oxidoreductase subunit beta: H6H00_11725.
9. 2-Oxoglutarate <=> Isocitrate. Isocitrate + NADP+ <=> 2-Oxoglutarate + CO2 + NADPH + H+ (R00267, EC 1.1.1.42). Catalysed by isocitrate dehydrogenase: H6H00_12725.
10. Isocitrate <=> cis-Aconitate. Isocitrate <=> cis-Aconitate + H2O (R01900, EC 4.2.1.3). Catalysed by aconitate hydratase: H6H00_23220.
11. cis-Aconitate <=> Citrate. Citrate <=> cis-Aconitate + H2O (R01325, EC 4.2.1.3). Catalysed by aconitate hydratase: H6H00_23220.
12. Citrate <=> (3S)-Citryl-CoA. Reaction R01322. No gene is listed for this step.
13. (3S)-Citryl-CoA <=> Oxaloacetate + Acetyl-CoA. Reaction R00354. No gene is listed for this step.

Reductive pentose phosphate cycle (Calvin cycle) (module M00165, partly present)
1. CO2 + D-Ribulose 1,5-bisphosphate <=> 3-Phospho-D-glycerate. Reaction R00024. No gene is listed for this step.
2. 3-Phospho-D-glycerate <=> 3-Phospho-D-glyceroyl phosphate. ATP + 3-Phospho-D-glycerate <=> ADP + 3-Phospho-D-glyceroyl phosphate (R01512, EC 2.7.2.3). Catalysed by phosphoglycerate kinase: H6H00_22845.
3. 3-Phospho-D-glyceroyl phosphate <=> D-Glyceraldehyde 3-phosphate. D-Glyceraldehyde 3-phosphate + Orthophosphate + NAD+ <=> 3-Phospho-D-glyceroyl phosphate + NADH + H+ (R01061, EC 1.2.1.12). Catalysed by glyceraldehyde 3-phosphate dehydrogenase (phosphorylating): gap (H6H00_22840), gap (H6H00_25250).
4. D-Glyceraldehyde 3-phosphate <=> Glycerone phosphate (R01015, EC 5.3.1.1). Catalysed by triosephosphate isomerase (TIM): H6H00_22850.
5. D-Glyceraldehyde 3-phosphate + Glycerone phosphate <=> D-Fructose 1,6-bisphosphate. D-Fructose 1,6-bisphosphate <=> Glycerone phosphate + D-Glyceraldehyde 3-phosphate (R01068, EC 4.1.2.13). Catalysed by fructose-bisphosphate aldolase, class II: fbaA (H6H00_09285).
6. D-Fructose 1,6-bisphosphate <=> D-Fructose 6-phosphate. D-Fructose 1,6-bisphosphate + H2O <=> D-Fructose 6-phosphate + Orthophosphate (R00762, EC 3.1.3.11). Catalysed by fructose-1,6-bisphosphatase II: glpX (H6H00_03895).
7. D-Fructose 6-phosphate + D-Glyceraldehyde 3-phosphate <=> D-Erythrose 4-phosphate + D-Xylulose 5-phosphate. Reaction R01067 (H6H00_04885, H6H00_22940), as in step 8 of module M00004.
8. D-Erythrose 4-phosphate + Glycerone phosphate <=> Sedoheptulose 1,7-bisphosphate. Sedoheptulose 1,7-bisphosphate <=> Glycerone phosphate + D-Erythrose 4-phosphate (R01829, EC 4.1.2.13). Catalysed by fructose-bisphosphate aldolase, class II: fbaA.
9. From the product of step 7: D-Erythrose 4-phosphate + D-Fructose 6-phosphate <=> Sedoheptulose 7-phosphate + D-Glyceraldehyde 3-phosphate. Reaction R08575 (tal), as in step 7 of module M00004.
10. From the product of step 8: Sedoheptulose 1,7-bisphosphate <=> Sedoheptulose 7-phosphate. Reaction R01845. No gene is listed for this step.
11. Sedoheptulose 7-phosphate + D-Glyceraldehyde 3-phosphate <=> D-Ribose 5-phosphate + D-Xylulose 5-phosphate. Reaction R01641 (H6H00_04885, H6H00_22940), as in step 6 of module M00004.
12. D-Ribose 5-phosphate <=> D-Ribulose 5-phosphate. Reaction R01056 (H6H00_15335), as in step 5 of module M00004.
13. From the product of step 11: D-Xylulose 5-phosphate <=> D-Ribulose 5-phosphate. Reaction R01529 (rpe), as in step 4 of module M00004.
14. D-Ribulose 5-phosphate <=> D-Ribulose 1,5-bisphosphate. Reaction R01523. No gene is listed for this step.

Phenylacetate degradation, phenylaxetate => acetyl-CoA/succinyl-CoA (module M00878, partly present)
1. Phenylacetic acid <=> Phenylacetyl-CoA. ATP + Phenylacetic acid + CoA <=> AMP + Diphosphate + Phenylacetyl-CoA (R02539, EC 6.2.1.30). Catalysed by phenylacetate-CoA ligase: paaF (H6H00_10465).
2. Phenylacetyl-CoA <=> 2-(1,2-Epoxy-1,2-dihydrophenyl)acetyl-CoA. Phenylacetyl-CoA + Oxygen + NADPH + H+ <=> 2-(1,2-Epoxy-1,2-dihydrophenyl)acetyl-CoA + H2O + NADP+ (R09838, EC 1.14.13.149). Catalysed by ring-1,2-phenylacetyl-CoA epoxidase subunit PaaA: paaA (H6H00_10490); ring-1,2-phenylacetyl-CoA epoxidase subunit PaaB: paaB (H6H00_10495); ring-1,2-phenylacetyl-CoA epoxidase subunit PaaC: paaC (H6H00_10500); ring-1,2-phenylacetyl-CoA epoxidase subunit PaaD: paaJ (H6H00_10505); ring-1,2-phenylacetyl-CoA epoxidase subunit PaaE: paaK (H6H00_10510).
3. 2-(1,2-Epoxy-1,2-dihydrophenyl)acetyl-CoA <=> 2-Oxepin-2(3H)-ylideneacetyl-CoA (R09837, EC 5.3.3.18). Catalysed by 2-(1,2-epoxy-1,2-dihydrophenyl)acetyl-CoA isomerase: H6H00_10475, H6H00_18760, H6H00_19215, H6H00_24095.
4. 2-Oxepin-2(3H)-ylideneacetyl-CoA <=> 3-Oxo-5,6-dehydrosuberyl-CoA semialdehyde. 2-Oxepin-2(3H)-ylideneacetyl-CoA + H2O <=> 3-Oxo-5,6-dehydrosuberyl-CoA semialdehyde (R09836, EC 3.3.2.12). Catalysed by oxepin-CoA hydrolase / 3-oxo-5,6-dehydrosuberyl-CoA semialdehyde dehydrogenase: paaZ (H6H00_10470).
5. 3-Oxo-5,6-dehydrosuberyl-CoA semialdehyde <=> 3-Oxo-5,6-dehydrosuberyl-CoA. 3-Oxo-5,6-dehydrosuberyl-CoA semialdehyde + NADP+ + H2O <=> 3-Oxo-5,6-dehydrosuberyl-CoA + NADPH + H+ (R09820, EC 1.2.1.91). Catalysed by oxepin-CoA hydrolase / 3-oxo-5,6-dehydrosuberyl-CoA semialdehyde dehydrogenase: paaZ.
6. 3-Oxo-5,6-dehydrosuberyl-CoA <=> 5-Carboxy-2-pentenoyl-CoA. 3-Oxo-5,6-dehydrosuberyl-CoA + CoA <=> 5-Carboxy-2-pentenoyl-CoA + Acetyl-CoA (R09839, EC 2.3.1.223). Catalysed by 2-(1,2-epoxy-1,2-dihydrophenyl)acetyl-CoA isomerase: H6H00_10475, H6H00_18760, H6H00_19215, H6H00_24095.
7. 5-Carboxy-2-pentenoyl-CoA <=> (3S)-3-Hydroxyadipyl-CoA. 5-Carboxy-2-pentenoyl-CoA + H2O <=> (3S)-3-Hydroxyadipyl-CoA (R06942, EC 4.2.1.17). Catalysed by enoyl-CoA hydratase: H6H00_11735, H6H00_14235, H6H00_19090, H6H00_20220; 3-hydroxyacyl-CoA dehydrogenase / enoyl-CoA hydratase / 3-hydroxybutyryl-CoA epimerase: H6H00_05035.
8. (3S)-3-Hydroxyadipyl-CoA <=> 3-Oxoadipyl-CoA. (3S)-3-Hydroxyadipyl-CoA + NAD+ <=> 3-Oxoadipyl-CoA + NADH + H+ (R06941, EC 1.1.1.157, 1.1.1.35). Catalysed by 3-hydroxybutyryl-CoA dehydrogenase: H6H00_08510, H6H00_14105, H6H00_21520; 3-hydroxyacyl-CoA dehydrogenase / enoyl-CoA hydratase / 3-hydroxybutyryl-CoA epimerase: H6H00_05035.
9. 3-Oxoadipyl-CoA <=> Succinyl-CoA. Succinyl-CoA + Acetyl-CoA <=> CoA + 3-Oxoadipyl-CoA (R00829, EC 2.3.1.16). Catalysed by acetyl-CoA acyltransferase: H6H00_01960, H6H00_18875, H6H00_19560, H6H00_30690.

F420 biosynthesis, archaea (module M00378, partly present)
1. 5-Amino-6-(1-D-ribitylamino)uracil <=> 5-Amino-5-(4-hydroxybenzyl)-6-(D-ribitylimino)-5,6-dihydrouracil. 5-Amino-6-(1-D-ribitylamino)uracil + L-Tyrosine + S-Adenosyl-L-methionine <=> 5-Amino-5-(4-hydroxybenzyl)-6-(D-ribitylimino)-5,6-dihydrouracil + Iminoglycine + L-Methionine + 5'-Deoxyadenosine (R12161, EC 2.5.1.147). Catalysed by FO synthase: H6H00_12765.
2. 5-Amino-5-(4-hydroxybenzyl)-6-(D-ribitylimino)-5,6-dihydrouracil <=> 7,8-Didemethyl-8-hydroxy-5-deazariboflavin. 5-Amino-5-(4-hydroxybenzyl)-6-(D-ribitylimino)-5,6-dihydrouracil + S-Adenosyl-L-methionine <=> 7,8-Didemethyl-8-hydroxy-5-deazariboflavin + Ammonia + L-Methionine + 5'-Deoxyadenosine (R12162, EC 4.3.1.32). Catalysed by FO synthase: H6H00_12765.
3. New starting compound: (2S)-2-Phospholactate <=> (2S)-Lactyl-2-diphospho-5'-guanosine. (2S)-2-Phospholactate + GTP <=> (2S)-Lactyl-2-diphospho-5'-guanosine + Diphosphate (R09397, EC 2.7.7.68). Catalysed by 2-phospho-L-lactate/phosphoenolpyruvate guanylyltransferase: cofC (H6H00_14755).
4. (2S)-Lactyl-2-diphospho-5'-guanosine + 7,8-Didemethyl-8-hydroxy-5-deazariboflavin <=> Coenzyme F420-0. 7,8-Didemethyl-8-hydroxy-5-deazariboflavin + (2S)-Lactyl-2-diphospho-5'-guanosine <=> Coenzyme F420-0 + GMP (R09398, EC 2.7.8.28). Catalysed by LPPG:FO 2-phospho-L-lactate transferase: H6H00_13215.
5. Coenzyme F420-0 <=> Coenzyme F420-1. Coenzyme F420-0 + GTP + L-Glutamate <=> Coenzyme F420-1 + GDP + Orthophosphate (R09399, EC 6.3.2.31). Catalysed by dehydro coenzyme F420 reductase / coenzyme F420-0:L-glutamate ligase / coenzyme F420-1:gamma-L-glutamate ligase: H6H00_13220.
6. Coenzyme F420-1 <=> Coenzyme F420. Coenzyme F420-1 + GTP + L-Glutamate <=> Coenzyme F420 + GDP + Orthophosphate (R09400, EC 6.3.2.34). Catalysed by dehydro coenzyme F420 reductase / coenzyme F420-0:L-glutamate ligase / coenzyme F420-1:gamma-L-glutamate ligase: H6H00_13220.

Assimilatory sulfate reduction, sulfate => H2S (module M00176, partly present)
1. Sulfate <=> Adenylyl sulfate. ATP + Sulfate <=> Diphosphate + Adenylyl sulfate (R00529, EC 2.7.7.4). Catalysed by sulfate adenylyltransferase subunit 1: H6H00_16175; sulfate adenylyltransferase subunit 2: H6H00_16180.
2. Adenylyl sulfate <=> 3'-Phosphoadenylyl sulfate. Reaction R00509. No gene is listed for this step.
3. 3'-Phosphoadenylyl sulfate <=> Sulfite. Thioredoxin + 3'-Phosphoadenylyl sulfate <=> Thioredoxin disulfide + Sulfite + Adenosine 3',5'-bisphosphate (R02021, EC 1.8.4.8). Catalysed by phosphoadenosine phosphosulfate reductase: H6H00_16185.
4. Sulfite <=> Hydrogen sulfide. Hydrogen sulfide + 3 NADP+ + 3 H2O <=> Sulfite + 3 NADPH + 3 H+ (R00858, EC 1.8.1.2). Catalysed by sulfite reductase (NADPH) flavoprotein alpha-component: H6H00_17280. Alternatively: Hydrogen sulfide + 6 Oxidized ferredoxin + 3 H2O <=> Sulfite + 6 Reduced ferredoxin + 6 H+ (R00859, EC 1.8.7.1). Catalysed by sulfite reductase (ferredoxin): H6H00_16195.

Benzoate degradation, cyclohexanecarboxylic acid =>pimeloyl-CoA (module M00540, partly present)
1. Cyclohexane-1-carboxylate <=> Cyclohexane-1-carbonyl-CoA. Reaction R05620. No gene is listed for this step.
2. Cyclohexane-1-carbonyl-CoA <=> Cyclohex-1-ene-1-carbonyl-CoA. Cyclohexane-1-carbonyl-CoA + Acceptor <=> Cyclohex-1-ene-1-carbonyl-CoA + Reduced acceptor (R05619, EC 1.3.-.-). Catalysed by cyclohexanecarboxyl-CoA dehydrogenase: H6H00_18920, H6H00_18955.
3. Cyclohex-1-ene-1-carbonyl-CoA <=> 2-Hydroxycyclohexane-1-carbonyl-CoA. Reaction R05600. No gene is listed for this step.
4. 2-Hydroxycyclohexane-1-carbonyl-CoA <=> 2-Oxocyclohexane-1-carbonyl-CoA. 2-Hydroxycyclohexane-1-carbonyl-CoA + NAD+ <=> 2-Oxocyclohexane-1-carbonyl-CoA + NADH + H+ (R05582, EC 1.1.1.-). Catalysed by 2-hydroxycyclohexanecarboxyl-CoA dehydrogenase: H6H00_19125, H6H00_19180, H6H00_20530.
5. 2-Oxocyclohexane-1-carbonyl-CoA <=> Pimeloyl-CoA. 2-Oxocyclohexane-1-carbonyl-CoA + H2O <=> Pimeloyl-CoA (R05592, EC 3.1.2.-). Catalysed by 2-ketocyclohexanecarboxyl-CoA hydrolase: H6H00_19120.

Further reactions
  Acetyl-CoA <=> Malonyl-CoA. ATP + Acetyl-CoA + HCO3- <=> ADP + Orthophosphate + Malonyl-CoA (R00742, EC 6.4.1.2). Catalysed by acetyl-CoA carboxylase, biotin carboxylase subunit: H6H00_07145, H6H00_29575; acetyl-CoA carboxylase biotin carboxyl carrier protein: H6H00_18960, H6H00_29580; acetyl-CoA/propionyl-CoA/long-chain acyl-CoA carboxylase, biotin carboxylase, biotin carboxyl carrier protein: H6H00_12990.
  3-Hydroxypropionyl-CoA <=> Propenoyl-CoA. 3-Hydroxypropionyl-CoA <=> Propenoyl-CoA + H2O (R03045, EC 4.2.1.17). Catalysed by enoyl-CoA hydratase: H6H00_11735, H6H00_14235, H6H00_19090, H6H00_20220; 3-hydroxyacyl-CoA dehydrogenase / enoyl-CoA hydratase / 3-hydroxybutyryl-CoA epimerase: H6H00_05035.
  Propanoyl-CoA <=> (S)-Methylmalonyl-CoA. ATP + Propanoyl-CoA + HCO3- <=> ADP + Orthophosphate + (S)-Methylmalonyl-CoA (R01859, EC 6.4.1.3). Catalysed by propionyl-CoA carboxylase alpha subunit: H6H00_18070; acetyl-CoA/propionyl-CoA/long-chain acyl-CoA carboxylase, biotin carboxylase, biotin carboxyl carrier protein: H6H00_12990; propionyl-CoA/long-chain acyl-CoA carboxylase carboxyl transferase subunit: H6H00_13050; acyl-CoA carboxylase epsilon subunit: H6H00_13045.
  (S)-Methylmalonyl-CoA <=> (R)-Methylmalonyl-CoA. (R)-Methylmalonyl-CoA <=> (S)-Methylmalonyl-CoA (R02765, EC 5.1.99.1). Catalysed by methylmalonyl-CoA/ethylmalonyl-CoA epimerase: mce (H6H00_14125).
  (R)-Methylmalonyl-CoA <=> Succinyl-CoA (R00833, EC 5.4.99.2). Catalysed by methylmalonyl-CoA mutase: scpA (H6H00_24390), H6H00_24395.
  Crotonoyl-CoA <=> (S)-3-Hydroxybutanoyl-CoA. (S)-3-Hydroxybutanoyl-CoA <=> Crotonoyl-CoA + H2O (R03026, EC 4.2.1.17). Catalysed by enoyl-CoA hydratase: H6H00_11735, H6H00_14235, H6H00_19090, H6H00_20220; 3-hydroxyacyl-CoA dehydrogenase / enoyl-CoA hydratase / 3-hydroxybutyryl-CoA epimerase: H6H00_05035.
  (S)-3-Hydroxybutanoyl-CoA <=> Acetoacetyl-CoA. (S)-3-Hydroxybutanoyl-CoA + NAD+ <=> Acetoacetyl-CoA + NADH + H+ (R01975, EC 1.1.1.35). Catalysed by 3-hydroxyacyl-CoA dehydrogenase / enoyl-CoA hydratase / 3-hydroxybutyryl-CoA epimerase: H6H00_05035.
  Acetoacetyl-CoA <=> Acetyl-CoA. 2 Acetyl-CoA <=> CoA + Acetoacetyl-CoA (R00238, EC 2.3.1.16, 2.3.1.9). Catalysed by acetyl-CoA C-acetyltransferase: H6H00_00315, H6H00_00855, H6H00_04085, H6H00_05040, H6H00_07405, H6H00_08905, H6H00_14130, H6H00_19230, H6H00_19575, H6H00_20430; acetyl-CoA acyltransferase: H6H00_01960, H6H00_18875, H6H00_19560, H6H00_30690.
  Acetoacetyl-CoA <=> (R)-3-Hydroxybutanoyl-CoA. (R)-3-Hydroxybutanoyl-CoA + NADP+ <=> Acetoacetyl-CoA + NADPH + H+ (R01977, EC 1.1.1.36). Catalysed by acetoacetyl-CoA reductase: H6H00_02095.
  (2S)-Ethylmalonyl-CoA <=> (2R)-Ethylmalonyl-CoA (R09979, EC 5.1.99.1). Catalysed by methylmalonyl-CoA/ethylmalonyl-CoA epimerase: mce.
  (2R)-Ethylmalonyl-CoA <=> (2S)-Methylsuccinyl-CoA (R09292, EC 5.4.99.63). Catalysed by ethylmalonyl-CoA mutase: H6H00_13985.
  Oxaloacetate + Acetyl-CoA <=> Citrate. Citrate + CoA <=> Acetyl-CoA + H2O + Oxaloacetate (R00351, EC 2.3.3.1). Catalysed by citrate synthase: H6H00_05220, H6H00_05250, H6H00_19130, H6H00_29535.
  Isocitrate <=> Oxalosuccinate. Isocitrate + NADP+ <=> Oxalosuccinate + NADPH + H+ (R01899, EC 1.1.1.42). Catalysed by isocitrate dehydrogenase: H6H00_12725.
  Oxalosuccinate <=> 2-Oxoglutarate. Oxalosuccinate <=> 2-Oxoglutarate + CO2 (R00268, EC 1.1.1.42). Catalysed by isocitrate dehydrogenase: H6H00_12725.
  2-Oxoglutarate <=> L-Glutamate. L-Glutamate + NADP+ + H2O <=> 2-Oxoglutarate + Ammonia + NADPH + H+ (R00248, EC 1.4.1.13, 1.4.1.3). Catalysed by glutamate dehydrogenase (NAD(P)+): H6H00_05565; glutamate synthase (NADPH) large chain: gltB (H6H00_15625); glutamate synthase (NADPH) small chain: H6H00_15620.
  5-Oxopentanoate <=> Glutarate. 5-Oxopentanoate + NAD+ + H2O <=> Glutarate + NADH + H+ (R02401, EC 1.2.1.20). Catalysed by succinate-semialdehyde dehydrogenase / glutarate-semialdehyde dehydrogenase: H6H00_07115, H6H00_23385.
  (S)-2-Hydroxyglutarate <=> 2-Oxoglutarate. (S)-2-Hydroxyglutarate + Quinone <=> 2-Oxoglutarate + Hydroquinone (R12217, EC 1.1.5.13). Catalysed by (S)-2-hydroxyglutarate dehydrogenase: lhgO (H6H00_16305).
  Glutaryl-CoA <=> Crotonoyl-CoA. Glutaryl-CoA + Electron-transferring flavoprotein <=> Crotonoyl-CoA + Reduced electron-transferring flavoprotein + CO2 (R02488, EC 1.3.8.6). Catalysed by glutaryl-CoA dehydrogenase: H6H00_00625, H6H00_05735, H6H00_24210.
  Glycine <=> L-Serine. 5,10-Methylenetetrahydrofolate + Glycine + H2O <=> Tetrahydrofolate + L-Serine (R00945, EC 2.1.2.1). Catalysed by glycine hydroxymethyltransferase: H6H00_13905.
  D-Glycerate <=> 2-Phospho-D-glycerate. D-Glycerate + ATP <=> 2-Phospho-D-glycerate + ADP (R08572, EC 2.7.1.165). Catalysed by glycerate 2-kinase: H6H00_17700, H6H00_24870.
  2-Phospho-D-glycerate <=> Phosphoenolpyruvate. 2-Phospho-D-glycerate <=> Phosphoenolpyruvate + H2O (R00658, EC 4.2.1.11). Catalysed by enolase 1/2/3: eno (H6H00_04190).
  p-Xylene <=> 4-Methylbenzyl alcohol. p-Xylene + Oxygen + 2 Reduced ferredoxin + 2 H+ <=> 4-Methylbenzyl alcohol + 2 Oxidized ferredoxin + H2O (R05288, EC 1.14.15.26). Catalysed by toluene methyl-monooxygenase: H6H00_18580.
  o-Xylene <=> 2-Methylbenzyl alcohol. o-Xylene + Oxygen + 2 Reduced ferredoxin + 2 H+ <=> 2-Methylbenzyl alcohol + 2 Oxidized ferredoxin + H2O (R05442, EC 1.14.15.26). Catalysed by toluene methyl-monooxygenase: H6H00_18580.
  m-Xylene <=> 3-Methylbenzyl alcohol. m-Xylene + Oxygen + 2 Reduced ferredoxin + 2 H+ <=> 3-Methylbenzyl alcohol + 2 Oxidized ferredoxin + H2O (R05443, EC 1.14.15.26). Catalysed by toluene methyl-monooxygenase: H6H00_18580.
  cis-2,3-Dihydro-2,3-dihydroxybiphenyl <=> Biphenyl-2,3-diol. cis-2,3-Dihydro-2,3-dihydroxybiphenyl + NAD+ <=> Biphenyl-2,3-diol + NADH + H+ (R05239, EC 1.3.1.56). Catalysed by cis-2,3-dihydrobiphenyl-2,3-diol dehydrogenase: H6H00_04700.
  cis-2,3-Dihydro-2,3-dihydroxy-4'-chlorobiphenyl <=> 2,3-Dihydroxy-4'-chlorobiphenyl. cis-2,3-Dihydro-2,3-dihydroxy-4'-chlorobiphenyl + NAD+ <=> 2,3-Dihydroxy-4'-chlorobiphenyl + NADH + H+ (R05241, EC 1.3.1.56). Catalysed by cis-2,3-dihydrobiphenyl-2,3-diol dehydrogenase: H6H00_04700.
  5,10-Methylenetetrahydromethanopterin <=> 5-Methyl-5,6,7,8-tetrahydromethanopterin. 5,10-Methylenetetrahydromethanopterin + Reduced coenzyme F420 <=> 5-Methyl-5,6,7,8-tetrahydromethanopterin + Coenzyme F420 (R04464, EC 1.5.98.2). Catalysed by 5,10-methylenetetrahydromethanopterin reductase: H6H00_24670.
  Acetate <=> Acetyl phosphate. ATP + Acetate <=> ADP + Acetyl phosphate (R00315, EC 2.7.2.1). Catalysed by acetate kinase: H6H00_26355.
